L-tyrosine biosynthesis II in Phenylobacterium zucineum
Subsystem of Phenylobacterium-zucineum (paromita98/RECONSTRUCTION-OF-GENOME-SCALE-METABOLIC-MODEL), a genome-scale metabolic model of Phenylobacterium zucineum. It holds 4 reactions and 2 genes.

1. L-arogenate:NADP+ oxidoreductase, EC 1.3.1.78
   NADP + Pretyrosine -> CO2 + NADPH + L-Tyrosine  (cytosol)

2. Chorismate pyruvatemutase, EC 5.4.99.5
   Chorismate -> Prephenate  (cytosol)

3. L-arogenate:2-oxoglutarate aminotransferase, EC 2.6.1.78
   Oxaloacetate + Pretyrosine <-> L-Aspartate + Prephenate  (cytosol)
   Genes: NC_011144_1_1853966_1852809 or NC_011144_1_2597668_2598834

4. L-arogenate:2-oxoglutarate aminotransferase, EC 2.6.1.79
   2-Oxoglutarate + Pretyrosine <-> L-Glutamate + Prephenate  (cytosol)
   Genes: NC_011144_1_2597668_2598834